AGORA2 Salmonella enterica subsp enterica serovar Javiana str CFSAN001992: Tyrosine metabolism
Organism: Salmonella enterica subsp enterica serovar Javiana str CFSAN001992
18 reactions and 30 genes.

1. 3, 4-Dihydroxyphenylethyleneglycol:NAD+ Oxidoreductase (34DHOXPEGOX), EC 1.1.1.1
   3,4-Dihydroxymandelaldehyde + H+ + NADH <=> 3,4-Dihydroxyphenylethyleneglycol + NAD+  (cytosol)
   Genes: WP_000152559.1 or WP_000864935.1 or SEEJ0720_RS43310 or SEEJ0720_RS46235 or SEEJ0720_RS39520 or SEEJ0720_RS40180

2. 3-Hydroxyphenylacetate,NADH:oxygen oxidoreductase (3-hydroxylating) (3HPHACOX), EC 1.14.13.3
   3-Hydroxyphenylacetate + H+ + NADH + O2 => (3,4-dihydroxyphenyl)acetate + H2O + NAD+  (cytosol)
   Genes: SEEJ0720_RS43690

3. 3,4-dihydroxyphenylacetate 2,3-dioxygenase (DHPDO), EC 1.13.11.15
   (3,4-dihydroxyphenyl)acetate + O2 => 5-Carboxymethyl-2-hydroxymuconate semialdehyde + H+  (cytosol)
   Genes: (SEEJ0720_RS43710 or WP_000516978.1) or (SEEJ0720_RS43710 or WP_000516978.1)

4. 4 carboxy 2 hydroxymuconate 6 semialdehyde dehydrogenase (4C2HM6SADH), EC 1.1.1.312
   5-Carboxymethyl-2-hydroxymuconate semialdehyde + H2O + NAD+ => 5-Carboxymethyl-2-hydroxymuconate + 2 H+ + NADH  (cytosol)
   Genes: WP_001529166.1 or SEEJ0720_RS43705

5. 5 carboxymethyl 2 hydroxymuconate delta isomerase (5CM2HMUDI), EC 5.3.3.10
   5-Carboxymethyl-2-hydroxymuconate <=> 5-Carboxy-2-oxohept-3-enedioate  (cytosol)
   Genes: SEEJ0720_RS43715

6. 5 carboxy 2 oxohept 3 enedioate decarboxylation (5C2O3EDDC), EC 4.1.1.68
   5-Carboxy-2-oxohept-3-enedioate + H+ => 2-Hydroxyhepta-2-4-dienedioate + CO2  (cytosol)
   Genes: SEEJ0720_RS43700

7. 2-hydroxyhepta-2,4-diene-1,7-dioate isomerase (HHDDI), EC 4.1.1.68
   2-Hydroxyhepta-2-4-dienedioate <=> 2-Oxohept-3-ene-1,7-dioate  (cytosol)
   Genes: WP_000679210.1 or SEEJ0720_RS43700

8. 2-oxo-hept-3-ene-1,7-dioate hydratase (OHEDH), EC 4.2.1.-
   2-Oxohept-3-ene-1,7-dioate + H2O => 2,4-Dihydroxyhept-2-enedioate  (cytosol)
   Genes: WP_000884795.1 or SEEJ0720_RS43720

9. 2,4-dihydroxyhept-2-ene-1,7-dioic acid aldolase (DHEDAA), EC 4.1.2.52
   2,4-Dihydroxyhept-2-enedioate => Pyruvate + Succinic semialdehyde  (cytosol)
   Genes: SEEJ0720_RS43725

10. Gentisate:oxygen 1,2-oxidoreductase (decyclizing) (GNSTOR)
   2,5-dihydroxybenzoate + O2 <=> H+ + Maleylpyruvate  (cytosol)
   Genes: WP_001289857.1 or SEEJ0720_RS32480

11. 3-Maleylpyruvate cis-trans-isomerase (MPTI)
   Maleylpyruvate <=> 3-Fumarylpyruvate  (cytosol)
   Genes: WP_000861341.1 or WP_000969434.1

12. prephenate dehydrogenase (PPND), EC 1.3.1.12
   NAD+ + Prephenate => 3-(4-hydroxyphenyl)pyruvate + CO2 + NADH  (cytosol)
   Genes: SEEJ0720_RS43220

13. 4-Hydroxyphenylpyruvate:oxygen oxidoreductase (decarboxylating) (34HPPORdc)
   2 3-(4-hydroxyphenyl)pyruvate + O2 => 2 4-hydroxyphenylacetate + 2 CO2  (cytosol)
   Genes: WP_000815324.1

14. 4-hydroxyphenylacetate,nadh[c]:oxygen oxidoreductase (3-hydroxylating) (4HP34DHPD), EC 1.14.13.3
   4-hydroxyphenylacetate + H+ + NADH + O2 => (3,4-dihydroxyphenyl)acetate + H2O + NAD+  (cytosol)
   Genes: SEEJ0720_RS43690

15. Tyrosine Transaminase (TYRTA), EC 2.6.1.1, 2.6.1.5, 2.6.1.57, 2.6.1.9
   2-Oxoglutarate + L-tyrosine <=> 3-(4-hydroxyphenyl)pyruvate + L-glutamate  (cytosol)
   Genes: (WP_000462653.1 or SEEJ0720_RS29690) or SEEJ0720_RS44065 or ((SEEJ0720_RS41375 or WP_000102715.1) and unknown gene)

16. PrephenateNADP+ oxidoreductase(decarboxylating) (PPND2), EC 1.3.1.13
   NADP+ + Prephenate => 3-(4-hydroxyphenyl)pyruvate + CO2 + NADPH  (cytosol)
   Genes: SEEJ0720_RS43220

17. ATP:[protein]-L-tyrosine O-phosphotransferase (receptor-type) (PTPT)
   ATP + H+ + Protein tyrosine <=> Protein Tyrosine Phosphate + ADP  (cytosol)
   Genes: WP_001145337.1

18. Catechol O-Methyltransferase (RE2124C), EC 2.1.1.6
   S-Adenosyl-L-methionine + Tyramine => N-methyltyraminium + S-Adenosyl-L-homocysteine + H+  (cytosol)
   Genes: SEEJ0720_RS41580

Genes: WP_000152559.1, WP_000864935.1, SEEJ0720_RS43310, SEEJ0720_RS46235, SEEJ0720_RS39520, SEEJ0720_RS40180, WP_000815324.1, SEEJ0720_RS43690, WP_001529166.1, SEEJ0720_RS43705, SEEJ0720_RS43700, SEEJ0720_RS43715, SEEJ0720_RS43725, SEEJ0720_RS43710, WP_000516978.1, WP_001289857.1, SEEJ0720_RS32480, WP_000679210.1, WP_000861341.1, WP_000969434.1, WP_000884795.1, SEEJ0720_RS43720, SEEJ0720_RS43220, WP_001145337.1, SEEJ0720_RS41580, WP_000462653.1, SEEJ0720_RS29690, SEEJ0720_RS44065, SEEJ0720_RS41375, WP_000102715.1